One subsystem of Model Exported from COBRA Toolbox (anvasquezre/cobrapy_pipeline), a genome-scale metabolic model of an organism or community that the file does not name: 5 reactions.
The model file names no subsystems; reactions are grouped by the subsystem or pathway that their identifiers have in BiGG, VMH, KEGG or MetaCyc, so a group may be only a fragment of its pathway.

1. Acetate transport via diffusion (Extracellular)
   Acetate [periplasm] ⇌ Acetate [extracellular space] + H+ [extracellular space]

2. H2O transport via diffusion  (Extracellular)
   H2O [periplasm] ⇌ H2O [extracellular space]

3. CO2 transporter via diffusion (Extracellular)
   CO2 [periplasm] ⇌ CO2 [extracellular space]

4. Ammonia reversible transport (Extracellular)
   H+ [extracellular space] + Ammonium [periplasm] ⇌ Ammonium [extracellular space]

5. O2 transport diffusion  (Extracellular)
   O2 [periplasm] ⇌ O2 [extracellular space]

Subsystem: Transport, Peroxisomal